Pentose Phosphate Pathway in Bacteroides thetaiotaomicron VPI-5482
Subsystem of Model Exported from COBRA Toolbox (danielriosgarza/hungerGamesModel), a genome-scale metabolic model of Bacteroides thetaiotaomicron VPI-5482. It holds 15 reactions and 20 genes.

- H+ + ADP + 2-Deoxy-D-ribose 5-phosphate ⇌ ATP(4-) + Deoxyribose in the cytoplasm. Deoxyribokinase (EC 2.7.1.15), encoded by BT_2799 or BT_3576 or (BT_2803 and BT_2804).
- ATP(4-) + Sedoheptulose 7-phosphate → H+ + ADP + Sedoheptulose 1,7-bisphosphate in the cytoplasm. ATPSedoheptulose 7-phosphate 1-phosphotransferase (EC 2.7.1.11), encoded by BT_1102 or BT_2062 or BT_3356.
- Sedoheptulose 1,7-bisphosphate ⇌ Dihydroxyacetone phosphate + D-Erythrose 4-phosphate in the cytoplasm. Sedoheptulose 1,7-bisphosphate D-glyceraldehyde-3-phosphate-lyase (EC 4.1.2.13), encoded by BT_1106 or BT_1659 or BT_1691.
- Glyceraldehyde 3-phosphate + Sedoheptulose 7-phosphate ⇌ D-Erythrose 4-phosphate + D-Fructose 6-phosphate in the cytoplasm. transaldolase (EC 2.2.1.2), encoded by BT_1658.
- D-Erythrose 4-phosphate + D-Xylulose 5-phosphate ⇌ Glyceraldehyde 3-phosphate + D-Fructose 6-phosphate in the cytoplasm. transketolase (EC 2.2.1.1), encoded by BT_0347.
- 2-Dehydro-3-deoxy-D-gluconate 6-phosphate ⇌ pyruvate + Glyceraldehyde 3-phosphate in the cytoplasm. 2-dehydro-3-deoxy-D-gluconate-6-phosphate (EC 4.1.2.14), encoded by BT_0489.
- alpha-D-Ribose 5-phosphate + D-Xylulose 5-phosphate ⇌ Glyceraldehyde 3-phosphate + Sedoheptulose 7-phosphate in the cytoplasm. transketolase (EC 2.2.1.1), encoded by BT_0347.
- ATP(4-) + alpha-D-Ribose 5-phosphate ⇌ H+ + AMP + 5-Phospho-alpha-D-ribose 1-diphosphate in the cytoplasm. phosphoribosylpyrophosphate synthetase (EC 2.7.6.1), encoded by BT_0748.
- ATP(4-) + D-Ribose → H+ + ADP + alpha-D-Ribose 5-phosphate in the cytoplasm. ribokinase (EC 2.7.1.15), encoded by BT_2799 or BT_3576 or (BT_2803 and BT_2804).
- alpha-D-Ribose 5-phosphate ⇌ D-Ribulose 5-phosphate in the cytoplasm. ribose-5-phosphate isomerase (EC 5.3.1.6), encoded by BT_0346 or BT_1986.
- D-Ribulose 5-phosphate ⇌ D-Xylulose 5-phosphate in the cytoplasm. ribulose 5-phosphate 3-epimerase (EC 5.1.3.1), encoded by BT_3946.
- NADP+ + beta-D-glucose 6-phosphate ⇌ H+ + NADPH + 6-phospho-D-glucono-1,5-lactone in the cytoplasm. beta-D-Glucose-6-phosphateNADP+ 1-oxoreductase (EC 1.1.1.49), encoded by BT_1221.
- NADP+ + D-Glucose 6-phosphate ⇌ H+ + NADPH + 6-phospho-D-glucono-1,5-lactone in the cytoplasm. glucose 6-phosphate dehydrogenase (EC 1.1.1.49), encoded by BT_1221.
- H2O + 6-phospho-D-glucono-1,5-lactone → H+ + 6-Phospho-D-gluconate in the cytoplasm. 6-phosphogluconolactonase (EC 3.1.1.31), encoded by BT_1220.
- NADP+ + 6-Phospho-D-gluconate → NADPH + CO2 + D-Ribulose 5-phosphate in the cytoplasm. phosphogluconate dehydrogenase (EC 1.1.1.44), encoded by BT_1222.